Alanine, aspartate and glutamate metabolism in Falsiroseomonas stagni
Subsystem of 484882.0 (lanl/friendlyNets), a genome-scale metabolic model of Falsiroseomonas stagni. It holds 17 reactions and 30 genes.
The model file names no subsystems; reactions are grouped by the subsystem or pathway that their identifiers have in BiGG, VMH, KEGG or MetaCyc, so a group may be only a fragment of its pathway.

1. Carbon-dioxide:ammonia ligase (ADP-forming,carbamate-phosphorylating) (rxn00113_c0), EC 6.3.4.16, 6.3.4.16-
   H2O + 2 ATP + CO2 + NH3 => 2 ADP + Phosphate + 3 H+ + Carbamoylphosphate  (cytosol)
   Genes: SFK87327.1

2. L-Asparagine amidohydrolase (rxn00342_c0), EC 3.5.1.1, 3.5.1.38
   H2O + L-Asparagine => NH3 + L-Aspartate  (cytosol)
   Genes: SFK29215.1

3. L-Aspartic acid:oxygen oxidoreductase (deaminating) (rxn00262_c0), EC 1.4.3.16, 1.4.3.2
   H2O + O2 + L-Aspartate => H2O2 + NH3 + Oxaloacetate  (cytosol)
   Genes: SFK76989.1

4. L-Aspartate:2-oxoglutarate aminotransferase (rxn00260_c0), EC 2.6.1.1
   2-Oxoglutarate + L-Aspartate <=> L-Glutamate + Oxaloacetate  (cytosol)
   Genes: SFK88304.1 or SFK20778.1 or SFK43447.1 or SFK42182.1 or SFL07838.1 or SFK18346.1 or SFK91672.1 or SFK43492.1 or SFK22517.1 or SFK82554.1

5. L-glutamine:D-fructose-6-phosphate isomerase (deaminating) (rxn00555_c0), EC 2.6.1.16
   L-Glutamine + D-fructose-6-phosphate <=> L-Glutamate + D-Glucosamine phosphate  (cytosol)
   Genes: SFK87632.1

6. L-Glutamate:NAD+ oxidoreductase (deaminating) (rxn00182_c0), EC 1.4.1.2, 1.4.1.3, 1.4.1.4
   H2O + NAD + L-Glutamate <=> NADH + NH3 + 2-Oxoglutarate + H+  (cytosol)
   Genes: SFK15782.1

7. 4-Aminobutanoate:2-oxoglutarate aminotransferase (rxn01204_c0), EC 2.6.1.19
   GABA + 2-Oxoglutarate <=> L-Glutamate + 4-Oxobutanoate  (cytosol)
   Genes: SFL09281.1

8. L-Glutamate:ammonia ligase (ADP-forming) (rxn00187_c0), EC 6.3.1.2
   ATP + NH3 + L-Glutamate => ADP + Phosphate + L-Glutamine + H+  (cytosol)
   Genes: SFL08099.1 or SFK44732.1

9. L-Glutamine amidohydrolase (rxn00189_c0), EC 3.5.1.2, 3.5.1.38, 6.3.5.4
   H2O + L-Glutamine => NH3 + L-Glutamate  (cytosol)
   Genes: SFK27131.1 or SFK27169.1 or SFK30776.1

10. L-Glutamate:NADP+ oxidoreductase (deaminating) (rxn00184_c0), EC 1.4.1.3, 1.4.1.4
   H2O + NADP + L-Glutamate <=> NADPH + NH3 + 2-Oxoglutarate + H+  (cytosol)
   Genes: SFL02697.1 or SFL02683.1

11. L-Glutamate:NADP+ oxidoreductase (transaminating) (rxn00085_c0), EC 1.4.1.13
   NADP + 2 L-Glutamate <=> NADPH + 2-Oxoglutarate + L-Glutamine + H+  (cytosol)
   Genes: SFL02683.1 and SFL02697.1

12. L-glutamine:D-fructose-6-phosphate isomerase (deaminating) (rxn15064_c0), EC 2.6.1.16
   L-Glutamine + 6-O-phosphonato-beta-D-fructofuranose => L-Glutamate + D-Glucosamine phosphate  (cytosol)

13. (S)-1-pyrroline-5-carboxylate:NADP+ oxidoreductase (rxn00504_c0), EC 1.5.1.12
   2 H2O + NADP + 1-Pyrroline-5-carboxylate <=> NADPH + L-Glutamate + H+  (cytosol)
   Genes: SFK22986.1

14. Succinate-semialdehyde:NADP+ oxidoreductase (rxn00509_c0), EC 1.2.1.16, 1.2.1.79
   4-Oxobutanoate + H2O + NADP => Succinate + NADPH + 2 H+  (cytosol)
   Genes: SFK30709.1

15. aspartate racemase (rxn00348_c0), EC 5.1.1.13
   L-Aspartate <=> D-Aspartate  (cytosol)
   Genes: SFK41031.1

16. L-Citrulline:L-aspartate ligase (AMP-forming) (rxn01434_c0), EC 6.3.4.5
   Citrulline + ATP + L-Aspartate => PPi + AMP + 2 H+ + L-Argininosuccinate  (cytosol)
   Genes: SFK23764.1

17. 2-(Nomega-L-arginino)succinate arginine-lyase (fumarate-forming) (rxn00802_c0), EC 4.3.2.1
   L-Argininosuccinate <=> L-Arginine + Fumarate  (cytosol)
   Genes: SFK95705.1 or SFK50932.1 or SFK61682.1

Genes: SFK30709.1, SFK76989.1, SFK95705.1, SFK50932.1, SFK61682.1, SFK87632.1, SFK15782.1, SFL09281.1, SFK41031.1, SFL08099.1, SFK44732.1, SFK87327.1, SFK27131.1, SFK27169.1, SFK30776.1, SFL02697.1, SFL02683.1, SFK88304.1, SFK20778.1, SFK43447.1, SFK42182.1, SFL07838.1, SFK18346.1, SFK91672.1, SFK43492.1, SFK22517.1, SFK82554.1, SFK23764.1, SFK29215.1, SFK22986.1